Vitamin B12 and protoheme metabolism in an organism or community that the file does not name
Subsystem of SRR9220057.asm1 (Gibbons-Lab/2021_microbiome_course_data), a genome-scale metabolic model of an organism or community that the file does not name. It holds 3 reactions and 2 genes.
The model file names no subsystems; reactions are grouped by the subsystem or pathway that their identifiers have in BiGG, VMH, KEGG or MetaCyc, so a group may be only a fragment of its pathway.

reaction | equation | compartment | EC | gene rule | PMID
GDOCBIK | Adenosyl cobinamide + GTP <-> Adenosyl cobinamide phosphate + GDP + H+ | cytosol | - | k141_109_2 | -
SAMU3 | S-Adenosyl-L-methionine + 7 H+ + Uroporphyrinogen III -> S-Adenosyl-L-homocysteine + Precorrin-1 | cytosol | - | k141_1856_31 | -
ALMPC | S-Adenosyl-L-methionine + Precorrin-1 -> S-Adenosyl-L-homocysteine + Dihydrosirohydrochlorin + 8 H+ | cytosol | - | k141_1856_31 | -

Genes: k141_1856_31, k141_109_2